One subsystem of SRR9205666.asm1 (Gibbons-Lab/2021_microbiome_course_data), a genome-scale metabolic model of an organism or community that the file does not name: 43 reactions and 33 genes.
The model file names no subsystems; reactions are grouped by the subsystem or pathway that their identifiers have in BiGG, VMH, KEGG or MetaCyc, so a group may be only a fragment of its pathway.

1. 3-hydroxyacyl-[acyl-carrier-protein] dehydratase (n-C8:0), EC 2.3.1.-, 2.3.1.85, 2.3.1.86, 4.2.1.58, 4.2.1.59, 4.2.1.61
   (R)-3-Hydroxyoctanoyl-[acyl-carrier protein] → H2O + Trans-Oct-2-enoyl-[acyl-carrier protein]  (cytosol)
   Genes: k141_18_59
   KEGG R04537; MetaNetX MNXR94888

2. Enoyl-[acyl-carrier-protein] reductase (NADH) (n-C8:0), EC 2.3.1.-
   H+ + Nicotinamide adenine dinucleotide - reduced + Trans-Oct-2-enoyl-[acyl-carrier protein] → Nicotinamide adenine dinucleotide + Octanoyl-ACP (n-C8:0ACP)  (cytosol)
   Genes: k141_97_98
   MetaNetX MNXR97867

3. Fatty-acyl-ACP hydrolase, EC 3.1.2.21
   H2O + Octanoyl-ACP (n-C8:0ACP) → Acyl carrier protein + H+ + Octanoate (n-C8:0)  (cytosol)
   MetaNetX MNXR99125

4. Acyl-[acyl-carrier-protein] synthetase  (n-C14:1), EC 6.2.1.20
   Acyl carrier protein + ATP + Tetradecenoate (n-C14:1) → AMP + Diphosphate + Cis-tetradec-7-enoyl-[acyl-carrier protein] (n-C14:1)  (cytosol)
   Genes: k141_25_48 or k141_4_114 or k141_4_93 or (k141_18_153 and k141_4_93)
   MetaNetX MNXR95141

5. Acyl-[acyl-carrier-protein] synthetase  (n-C16:1)
   Acyl carrier protein + ATP + Hexadecenoate (n-C16:1) → AMP + Cis-hexadec-9-enoyl-[acyl-carrier protein] (n-C16:1) + Diphosphate  (cytosol)
   Genes: k141_25_48 or k141_4_114 or k141_4_93 or (k141_18_153 and k141_4_93)
   MetaNetX MNXR95143

6. Acyl-[acyl-carrier-protein] synthetase  (n-C12:0), EC 6.2.1.
   Acyl carrier protein + ATP + Dodecanoate (n-C12:0) → AMP + Dodecanoyl-ACP (n-C12:0ACP) + Diphosphate  (cytosol)
   Genes: k141_25_48 or k141_4_114 or k141_4_93 or (k141_18_153 and k141_4_93)
   MetaNetX MNXR95146

7. Acyl-[acyl-carrier-protein] synthetase  (n-C8:0), EC 6.2.1.
   Acyl carrier protein + ATP + Octanoate (n-C8:0) → AMP + Octanoyl-ACP (n-C8:0ACP) + Diphosphate  (cytosol)
   Genes: k141_25_48 or k141_4_114 or k141_4_93 or (k141_18_153 and k141_4_93)
   MetaNetX MNXR95148

8. D-alanine-D-alanine ligase (reversible), EC 6.3.2.4
   2 D-Alanine + ATP ⇌ ADP + D-Alanyl-D-alanine + H+ + Phosphate  (cytosol)
   Genes: k141_83_24 or k141_93_99
   Rhea 11224, 11225; KEGG R01150; MetaNetX MNXR95678

9. UDP-N-acetylmuramoyl-L-alanyl-D-glutamyl-meso-2,6-diaminopimeloyl-D-alanyl-D-alanine synthetase, EC 6.3.2.10
   D-Alanyl-D-alanine + ATP + UDP-N-acetylmuramoyl-L-alanyl-D-gamma-glutamyl-meso-2,6-diaminopimelate → ADP + H+ + Phosphate + UDP-N-acetylmuramoyl-L-alanyl-D-glutamyl-meso-2,6-diaminopimeloyl-D-alanyl-D-alanine  (cytosol)
   Genes: k141_93_58
   MetaNetX MNXR105094

10. Phospho-N-acetylmuramoyl-pentapeptide-transferase (meso-2,6-diaminopimelate), EC 2.7.8.13
   Undecaprenyl phosphate + UDP-N-acetylmuramoyl-L-alanyl-D-glutamyl-meso-2,6-diaminopimeloyl-D-alanyl-D-alanine → Undecaprenyl-diphospho-N-acetylmuramoyl-L-alanyl-D-glutamyl-meso-2,6-diaminopimeloyl-D-alanyl-D-alanine + UMP  (cytosol)
   Genes: k141_67_63
   MetaNetX MNXR102373

11. UDP-N-acetylglucosamine-N-acetylmuramyl-(pentapeptide)pyrophosphoryl-undecaprenol N-acetylglucosamine transferase, EC 2.4.1.227
   UDP-N-acetyl-D-glucosamine + Undecaprenyl-diphospho-N-acetylmuramoyl-L-alanyl-D-glutamyl-meso-2,6-diaminopimeloyl-D-alanyl-D-alanine → H+ + Undecaprenyl-diphospho-N-acetylmuramoyl-(N-acetylglucosamine)-L-ala-D-glu-meso-2,6-diaminopimeloyl-D-ala-D-ala + UDP  (cytosol)
   Genes: k141_67_66
   Rhea 31227, 31228; KEGG R05032, R06174; MetaNetX MNXR139325

12. Fatty-acid-CoA ligase (decanoate transport via vectoral Co-A coupling)
   ATP [cytosol] + Coenzyme A [cytosol] + Decanoate (n-C10:0) [periplasm] + H+ [periplasm] → AMP [cytosol] + Decanoyl-CoA (n-C10:0CoA) [cytosol] + H+ [cytosol] + Diphosphate [cytosol]
   Genes: k141_105_93 or k141_18_153 or k141_30_4 or k141_91_379
   MetaNetX MNXR99142

13. Fatty-acid-CoA thioesterase (decanoate), EC 3.1.2.2
   Decanoyl-CoA (n-C10:0CoA) + H2O → Coenzyme A + Decanoate (n-C10:0) + H+  (cytosol)
   MetaNetX MNXR99127

14. Fatty-acid-CoA ligase (dodecanoate transport via vectoral Co-A coupling)
   ATP [cytosol] + Coenzyme A [cytosol] + Dodecanoate (n-C12:0) [periplasm] + H+ [periplasm] → AMP [cytosol] + Dodecanoyl-CoA (n-C12:0CoA) [cytosol] + H+ [cytosol] + Diphosphate [cytosol]
   Genes: k141_105_93 or k141_18_153 or k141_30_4 or k141_91_379
   MetaNetX MNXR99144

15. Fatty-acid-CoA thioesterase (dodecanoate), EC 3.1.2.2
   Dodecanoyl-CoA (n-C12:0CoA) + H2O → Coenzyme A + Dodecanoate (n-C12:0) + H+  (cytosol)
   MetaNetX MNXR99128

16. Fatty-acid-CoA ligase (tetradecanoate transport via vectoral Co-A coupling)
   ATP [cytosol] + Coenzyme A [cytosol] + H+ [periplasm] + Tetradecanoate (n-C14:0) [periplasm] → AMP [cytosol] + H+ [cytosol] + Diphosphate [cytosol] + Tetradecanoyl-CoA (n-C14:0CoA) [cytosol]
   Genes: k141_105_93 or k141_18_153 or k141_30_4 or k141_91_379
   MetaNetX MNXR99147

17. Fatty-acid-CoA thioesterase (tetradecanoate), EC 3.1.2.2
   H2O + Tetradecanoyl-CoA (n-C14:0CoA) → Coenzyme A + H+ + Tetradecanoate (n-C14:0)  (cytosol)
   MetaNetX MNXR99129

18. Fatty-acid-CoA ligase (tetradecenoate transport via vectoral Co-A coupling)
   ATP [cytosol] + Coenzyme A [cytosol] + H+ [periplasm] + Tetradecenoate (n-C14:1) [periplasm] → AMP [cytosol] + H+ [cytosol] + Diphosphate [cytosol] + Tetradecenoyl-CoA (n-C14:1CoA) [cytosol]
   Genes: k141_105_93 or k141_18_153 or k141_30_4 or k141_91_379
   MetaNetX MNXR99149

19. Fatty-acid-CoA thioesterase (tetradecenoate)
   H2O + Tetradecenoyl-CoA (n-C14:1CoA) → Coenzyme A + H+ + Tetradecenoate (n-C14:1)  (cytosol)
   MetaNetX MNXR99130

20. Fatty-acid-CoA ligase (hexadecanoate transport via vectoral Co-A coupling)
   ATP [cytosol] + Coenzyme A [cytosol] + H+ [periplasm] + Hexadecanoate (n-C16:0) [periplasm] → AMP [cytosol] + H+ [cytosol] + Palmitoyl-CoA (n-C16:0CoA) [cytosol] + Diphosphate [cytosol]
   Genes: k141_105_93 or k141_18_153 or k141_30_4 or k141_91_379
   Rhea 51716, 51717; MetaNetX MNXR99155

21. Fatty-acid-CoA thioesterase (hexadecanoate), EC 3.1.2.2, 3.1.2.22
   H2O + Palmitoyl-CoA (n-C16:0CoA) → Coenzyme A + H+ + Hexadecanoate (n-C16:0)  (cytosol)
   Rhea 16645, 16646; KEGG R01274; MetaNetX MNXR99131

22. Fatty-acid-CoA ligase (hexadecenoate transport via vectoral Co-A coupling)
   ATP [cytosol] + Coenzyme A [cytosol] + H+ [periplasm] + Hexadecenoate (n-C16:1) [periplasm] → AMP [cytosol] + H+ [cytosol] + Hexadecenoyl-CoA (n-C16:1CoA) [cytosol] + Diphosphate [cytosol]
   Genes: k141_105_93 or k141_18_153 or k141_30_4 or k141_91_379
   MetaNetX MNXR99158

23. Fatty-acid-CoA thioesterase (hexadecenoate)
   H2O + Hexadecenoyl-CoA (n-C16:1CoA) → Coenzyme A + H+ + Hexadecenoate (n-C16:1)  (cytosol)
   MetaNetX MNXR99132

24. Fatty-acid-CoA ligase (octadecanoate transport via vectoral Co-A coupling)
   ATP [cytosol] + Coenzyme A [cytosol] + H+ [periplasm] + Octadecanoate (n-C18:0) [periplasm] → AMP [cytosol] + H+ [cytosol] + Diphosphate [cytosol] + Stearoyl-CoA (n-C18:0CoA) [cytosol]
   Genes: k141_105_93 or k141_18_153 or k141_30_4 or k141_91_379
   Rhea 51720, 51721; MetaNetX MNXR99167

25. Fatty-acid-CoA ligase (octadecenoate transport via vectoral Co-A coupling)
   ATP [cytosol] + Coenzyme A [cytosol] + H+ [periplasm] + Octadecenoate (n-C18:1) [periplasm] → AMP [cytosol] + H+ [cytosol] + Octadecenoyl-CoA (n-C18:1CoA) [cytosol] + Diphosphate [cytosol]
   Genes: k141_105_93 or k141_18_153 or k141_30_4 or k141_91_379
   MetaNetX MNXR99173

26. Fatty-acid-CoA thioesterase (octadecenoate)
   H2O + Octadecenoyl-CoA (n-C18:1CoA) → Coenzyme A + H+ + Octadecenoate (n-C18:1)  (cytosol)
   MetaNetX MNXR99134

27. Fatty-acid-CoA ligase (hexanoate transport via vectoral Co-A coupling)
   ATP [cytosol] + Coenzyme A [cytosol] + H+ [periplasm] + Hexanoate (n-C6:0) [periplasm] → AMP [cytosol] + H+ [cytosol] + Hexanoyl-CoA (n-C6:0CoA) [cytosol] + Diphosphate [cytosol]
   Genes: k141_105_93 or k141_18_153 or k141_30_4 or k141_91_379
   MetaNetX MNXR99204

28. Fatty-acid-CoA ligase (octanoate transport via vectoral Co-A coupling)
   ATP [cytosol] + Coenzyme A [cytosol] + H+ [periplasm] + Octanoate (n-C8:0) [periplasm] → AMP [cytosol] + H+ [cytosol] + Octanoyl-CoA (n-C8:0CoA) [cytosol] + Diphosphate [cytosol]
   Genes: k141_105_93 or k141_18_153 or k141_30_4 or k141_91_379
   Rhea 51824, 51825; MetaNetX MNXR99206

29. Glucosamine-1-phosphate N-acetyltransferase, EC 2.3.1.157, 2.3.1.4
   Acetyl-CoA + D-Glucosamine 1-phosphate → N-Acetyl-D-glucosamine 1-phosphate + Coenzyme A + H+  (cytosol)
   Genes: k141_100_37
   MetaNetX MNXR99841

30. UDP-N-acetylglucosamine diphosphorylase, EC 2.7.7.23
   N-Acetyl-D-glucosamine 1-phosphate + H+ + UTP → Diphosphate + UDP-N-acetyl-D-glucosamine  (cytosol)
   Genes: k141_100_37
   MetaNetX MNXR105033

31. UDP-N-acetylglucosamine 1-carboxyvinyltransferase, EC 2.5.1.7
   Phosphoenolpyruvate + UDP-N-acetyl-D-glucosamine → Phosphate + UDP-N-acetyl-3-O-(1-carboxyvinyl)-D-glucosamine  (cytosol)
   Genes: k141_50_44
   Rhea 18681, 18682; KEGG R00660; MetaNetX MNXR105032

32. UDP-N-acetylenolpyruvoylglucosamine reductase, EC 1.3.1.98
   H+ + Nicotinamide adenine dinucleotide phosphate - reduced + UDP-N-acetyl-3-O-(1-carboxyvinyl)-D-glucosamine → Nicotinamide adenine dinucleotide phosphate + UDP-N-acetylmuramate  (cytosol)
   Genes: k141_94_15
   Rhea 12248, 12249; KEGG R03192; MetaNetX MNXR141027

33. UDP-N-acetylmuramoyl-L-alanine synthetase, EC 6.3.2.8
   L-Alanine + ATP + UDP-N-acetylmuramate → ADP + H+ + Phosphate + UDP-N-acetylmuramoyl-L-alanine  (cytosol)
   Genes: k141_67_64 or k141_67_67
   Rhea 23372, 23373; KEGG R03193; MetaNetX MNXR141024

34. UDP-N-acetylmuramoyl-L-alanyl-D-glutamate synthetase, EC 6.3.2.9
   ATP + D-Glutamate + UDP-N-acetylmuramoyl-L-alanine → ADP + H+ + Phosphate + UDP-N-acetylmuramoyl-L-alanyl-D-glutamate  (cytosol)
   Genes: k141_67_64
   Rhea 16429, 16430; KEGG R02783; MetaNetX MNXR105038

35. UDP-N-acetylmuramoyl-L-alanyl-D-glutamyl-meso-2,6-diaminopimelate synthetase, EC 6.3.2.13
   Meso-2,6-Diaminoheptanedioate + ATP + UDP-N-acetylmuramoyl-L-alanyl-D-glutamate → ADP + H+ + Phosphate + UDP-N-acetylmuramoyl-L-alanyl-D-gamma-glutamyl-meso-2,6-diaminopimelate  (cytosol)
   Genes: k141_67_62
   MetaNetX MNXR105013

36. UTP-glucose-1-phosphate uridylyltransferase (irreversible), EC 2.7.7.64, 2.7.7.9
   D-Glucose 1-phosphate + H+ + UTP → Diphosphate + UDPglucose  (cytosol)
   Genes: k141_25_133 or k141_91_145
   Rhea 19889, 19890; KEGG R00289; MetaNetX MNXR143121

37. Glutamine-fructose-6-phosphate transaminase, EC 2.6.1.16
   D-Fructose 6-phosphate + L-Glutamine → D-Glucosamine 6-phosphate + L-Glutamate  (cytosol)
   Genes: k141_25_183
   MetaNetX MNXR100107

38. Phosphoglucosamine mutase, EC 5.4.2.10
   D-Glucosamine 1-phosphate ⇌ D-Glucosamine 6-phosphate  (cytosol)
   Genes: k141_18_118 or k141_42_1
   Rhea 23424, 23425; KEGG R02060; MetaNetX MNXR102526

39. Glutamate racemase, EC 5.1.1.3
   D-Glutamate ⇌ L-Glutamate  (cytosol)
   Genes: k141_83_123
   Rhea 12813, 12814; KEGG R00260; MetaNetX MNXR100288

40. Mannose-1-phosphate guanylyltransferase (GDP), EC 2.7.7.22
   GDP + H+ + D-Mannose 1-phosphate → GDP-D-mannose + Phosphate  (cytosol)
   Genes: k141_25_131 or k141_67_26 or k141_91_262 or k141_91_42
   Rhea 12905, 12906; KEGG R00883; MetaNetX MNXR101376

41. Myo-inositol 1-phosphatase, EC 3.1.3.25
   H2O + 1D-myo-Inositol 1-phosphate → Myo-Inositol + Phosphate  (cytosol)
   Genes: k141_23_36 or k141_43_77
   Rhea 27670, 27671; KEGG R01185; MetaNetX MNXR101570

42. Undecaprenyl-diphosphatase
   H2O + Undecaprenyl diphosphate → H+ + Phosphate + Undecaprenyl phosphate  (cytosol)
   Genes: k141_48_106
   Rhea 17069, 17070; MetaNetX MNXR105042

43. Undecaprenyl-diphosphatase (periplasm)
   H2O + Undecaprenyl diphosphate → H+ + Phosphate + Undecaprenyl phosphate  (extracellular space)
   Genes: k141_48_106
   Rhea 17069, 17070; MetaNetX MNXR105042

Subsystem: Cell Envelope Biosynthesis